SGB_006 (petemeng/metagenomics-best-practices): peptidoglycan maturation (meso-diaminopimelate containing)
Organism: an organism or community that the file does not name
5 reactions and 4 genes.

1. murein D,D-carboxypeptidase (murein5p5p) (periplasm) (rxn08892_c0), EC 3.4.16.4
   H2O + two linked disacharide pentapeptide murein units (uncrosslinked, middle of chain) <-> D-Alanine + two linked disacharide pentapeptide and tetrapeptide murein units (uncrosslinked, middle of chain)  (cytosol)
   Genes: SGB_006__k141_20900_5 or SGB_006__k141_21943_2 or SGB_006__k141_3439_3 or SGB_006__k141_45794_8

2. murein D,D-carboxypeptidase (murein5px4p) (periplasm) (rxn08890_c0), EC 3.4.16.4
   D-Alanine + two disacharide linked murein units, tetrapeptide corsslinked tetrapeptide (A2pm->D-ala) (middle of chain) -> H2O + two disacharide linked murein units, pentapeptide crosslinked tetrapeptide (A2pm->D-ala) (middle of chain)  (cytosol)
   Genes: SGB_006__k141_20900_5 or SGB_006__k141_21943_2 or SGB_006__k141_3439_3 or SGB_006__k141_45794_8

3. murein D,D-carboxypeptidase (murein5px4px4p) (periplasm) (rxn08891_c0), EC 3.4.16.4
   D-Alanine + three disacharide linked murein units (tetrapeptide crosslinked tetrapeptide (A2pm->D-ala) & tetrapeptide corsslinked tetrapeptide (A2pm->D-ala)) (middle of chain) -> H2O + three disacharide linked murein units (pentapeptide crosslinked tetrapeptide (A2pm->D-ala) tetrapeptide corsslinked tetrapeptide (A2pm->D-ala)) (middle of chain)  (cytosol)
   Genes: SGB_006__k141_20900_5 or SGB_006__k141_21943_2 or SGB_006__k141_3439_3 or SGB_006__k141_45794_8

4. murein D,D-carboxypeptidase (murein5p4p) (periplasm) (rxn08893_c0), EC 3.4.16.4
   H2O + two linked disacharide pentapeptide and tetrapeptide murein units (uncrosslinked, middle of chain) <-> D-Alanine + two linked disacharide tetrapeptide murein units (uncrosslinked, middle of chain)  (cytosol)
   Genes: SGB_006__k141_20900_5 or SGB_006__k141_21943_2 or SGB_006__k141_3439_3 or SGB_006__k141_45794_8

5. murein D,D-carboxypeptidase (murein5p3p) (periplasm) (rxn08894_c0), EC 3.4.16.4
   H2O + two linked disacharide pentapeptide and tripeptide murein units (uncrosslinked, middle of chain) <-> D-Alanine + two linked disacharide tetrapeptide and tripeptide murein units (uncrosslinked, middle of chain)  (cytosol)
   Genes: SGB_006__k141_20900_5 or SGB_006__k141_21943_2 or SGB_006__k141_3439_3 or SGB_006__k141_45794_8

Genes: SGB_006__k141_20900_5, SGB_006__k141_21943_2, SGB_006__k141_3439_3, SGB_006__k141_45794_8